# GEM-interacting protein (gene GMIP, UniProt Q9P107, HMDBP10949, locus 19p13.11); also called GMIP (part 1 of 2)

Organism: Homo sapiens
General function: Involved in intracellular signaling pathway
Specific function: Stimulates, in vitro and in vivo, the GTPase activity of RhoA
Domains: RhoGAP (PF00620)

## Associated metabolites
DG(14:0/14:0/0:0); DG(14:0/14:1(9Z)/0:0); DG(14:0/15:0/0:0); DG(14:0/16:0/0:0); DG(14:0/16:1(9Z)/0:0); DG(14:0/18:0/0:0); DG(14:0/18:1(11Z)/0:0); DG(14:0/18:1(9Z)/0:0); DG(14:0/18:2(9Z,12Z)/0:0); DG(14:0/18:3(6Z,9Z,12Z)/0:0); DG(14:0/18:3(9Z,12Z,15Z)/0:0); DG(14:0/18:4(6Z,9Z,12Z,15Z)/0:0); DG(14:0/20:0/0:0); DG(14:0/20:1(11Z)/0:0); DG(14:0/20:2(11Z,14Z)/0:0); DG(14:0/20:3(5Z,8Z,11Z)/0:0); DG(14:0/20:3(8Z,11Z,14Z)/0:0); DG(14:0/20:4(5Z,8Z,11Z,14Z)/0:0); DG(14:0/20:4(8Z,11Z,14Z,17Z)/0:0); DG(14:0/20:5(5Z,8Z,11Z,14Z,17Z)/0:0); DG(14:0/22:0/0:0); DG(14:0/22:1(13Z)/0:0); DG(14:0/22:2(13Z,16Z)/0:0); DG(14:0/22:4(7Z,10Z,13Z,16Z)/0:0); DG(14:0/22:5(4Z,7Z,10Z,13Z,16Z)/0:0); DG(14:0/22:5(7Z,10Z,13Z,16Z,19Z)/0:0); DG(14:0/22:6(4Z,7Z,10Z,13Z,16Z,19Z)/0:0); DG(14:0/24:0/0:0); DG(14:0/24:1(15Z)/0:0); DG(14:1(9Z)/14:0/0:0); DG(14:1(9Z)/14:1(9Z)/0:0); DG(14:1(9Z)/15:0/0:0); DG(14:1(9Z)/16:0/0:0); DG(14:1(9Z)/16:1(9Z)/0:0); DG(14:1(9Z)/18:0/0:0); DG(14:1(9Z)/18:1(11Z)/0:0); DG(14:1(9Z)/18:1(9Z)/0:0); DG(14:1(9Z)/18:2(9Z,12Z)/0:0); DG(14:1(9Z)/18:3(6Z,9Z,12Z)/0:0); DG(14:1(9Z)/18:3(9Z,12Z,15Z)/0:0); DG(14:1(9Z)/18:4(6Z,9Z,12Z,15Z)/0:0); DG(14:1(9Z)/20:0/0:0); DG(14:1(9Z)/20:1(11Z)/0:0); DG(14:1(9Z)/20:2(11Z,14Z)/0:0); DG(14:1(9Z)/20:3(5Z,8Z,11Z)/0:0); DG(14:1(9Z)/20:3(8Z,11Z,14Z)/0:0); DG(14:1(9Z)/20:4(5Z,8Z,11Z,14Z)/0:0); DG(14:1(9Z)/20:4(8Z,11Z,14Z,17Z)/0:0); DG(14:1(9Z)/20:5(5Z,8Z,11Z,14Z,17Z)/0:0); DG(14:1(9Z)/22:0/0:0); DG(14:1(9Z)/22:1(13Z)/0:0); DG(14:1(9Z)/22:2(13Z,16Z)/0:0); DG(14:1(9Z)/22:4(7Z,10Z,13Z,16Z)/0:0); DG(14:1(9Z)/22:5(4Z,7Z,10Z,13Z,16Z)/0:0); DG(14:1(9Z)/22:5(7Z,10Z,13Z,16Z,19Z)/0:0); DG(14:1(9Z)/22:6(4Z,7Z,10Z,13Z,16Z,19Z)/0:0); DG(14:1(9Z)/24:0/0:0); DG(14:1(9Z)/24:1(15Z)/0:0); DG(15:0/14:0/0:0); DG(15:0/14:1(9Z)/0:0); DG(15:0/15:0/0:0); DG(15:0/16:0/0:0); DG(15:0/16:1(9Z)/0:0); DG(15:0/18:0/0:0); DG(15:0/18:1(11Z)/0:0); DG(15:0/18:1(9Z)/0:0); DG(15:0/18:2(9Z,12Z)/0:0); DG(15:0/18:3(6Z,9Z,12Z)/0:0); DG(15:0/18:3(9Z,12Z,15Z)/0:0); DG(15:0/18:4(6Z,9Z,12Z,15Z)/0:0); DG(15:0/20:0/0:0); DG(15:0/20:1(11Z)/0:0); DG(15:0/20:2(11Z,14Z)/0:0); DG(15:0/20:3(5Z,8Z,11Z)/0:0); DG(15:0/20:3(8Z,11Z,14Z)/0:0); DG(15:0/20:4(5Z,8Z,11Z,14Z)/0:0); DG(15:0/20:4(8Z,11Z,14Z,17Z)/0:0); DG(15:0/20:5(5Z,8Z,11Z,14Z,17Z)/0:0); DG(15:0/22:0/0:0); DG(15:0/22:1(13Z)/0:0); DG(15:0/22:2(13Z,16Z)/0:0); DG(15:0/22:4(7Z,10Z,13Z,16Z)/0:0); DG(15:0/22:5(4Z,7Z,10Z,13Z,16Z)/0:0); DG(15:0/22:5(7Z,10Z,13Z,16Z,19Z)/0:0); DG(15:0/22:6(4Z,7Z,10Z,13Z,16Z,19Z)/0:0); DG(15:0/24:0/0:0); DG(15:0/24:1(15Z)/0:0); DG(16:0/14:0/0:0); DG(16:0/14:1(9Z)/0:0); DG(16:0/15:0/0:0); DG(16:0/16:0/0:0); DG(16:0/16:1(9Z)/0:0); DG(16:0/18:0/0:0); DG(16:0/18:1(11Z)/0:0); DG(16:0/18:1(9Z)/0:0); DG(16:0/18:2(9Z,12Z)/0:0); DG(16:0/18:3(6Z,9Z,12Z)/0:0); DG(16:0/18:3(9Z,12Z,15Z)/0:0); DG(16:0/18:4(6Z,9Z,12Z,15Z)/0:0); DG(16:0/20:0/0:0); DG(16:0/20:1(11Z)/0:0); DG(16:0/20:2(11Z,14Z)/0:0); DG(16:0/20:3(5Z,8Z,11Z)/0:0); DG(16:0/20:3(8Z,11Z,14Z)/0:0); DG(16:0/20:4(5Z,8Z,11Z,14Z)/0:0); DG(16:0/20:4(8Z,11Z,14Z,17Z)/0:0); DG(16:0/20:5(5Z,8Z,11Z,14Z,17Z)/0:0); DG(16:0/22:0/0:0); DG(16:0/22:1(13Z)/0:0); DG(16:0/22:2(13Z,16Z)/0:0); DG(16:0/22:4(7Z,10Z,13Z,16Z)/0:0); DG(16:0/22:5(4Z,7Z,10Z,13Z,16Z)/0:0); DG(16:0/22:5(7Z,10Z,13Z,16Z,19Z)/0:0); DG(16:0/22:6(4Z,7Z,10Z,13Z,16Z,19Z)/0:0); DG(16:0/24:0/0:0); DG(16:0/24:1(15Z)/0:0); DG(16:1(9Z)/14:0/0:0); DG(16:1(9Z)/14:1(9Z)/0:0); DG(16:1(9Z)/15:0/0:0); DG(16:1(9Z)/16:0/0:0); DG(16:1(9Z)/16:1(9Z)/0:0); DG(16:1(9Z)/18:0/0:0); DG(16:1(9Z)/18:1(11Z)/0:0); DG(16:1(9Z)/18:1(9Z)/0:0); DG(16:1(9Z)/18:2(9Z,12Z)/0:0); DG(16:1(9Z)/18:3(6Z,9Z,12Z)/0:0); DG(16:1(9Z)/18:3(9Z,12Z,15Z)/0:0); DG(16:1(9Z)/18:4(6Z,9Z,12Z,15Z)/0:0); DG(16:1(9Z)/20:0/0:0); DG(16:1(9Z)/20:1(11Z)/0:0); DG(16:1(9Z)/20:2(11Z,14Z)/0:0); DG(16:1(9Z)/20:3(5Z,8Z,11Z)/0:0); DG(16:1(9Z)/20:3(8Z,11Z,14Z)/0:0); DG(16:1(9Z)/20:4(5Z,8Z,11Z,14Z)/0:0); DG(16:1(9Z)/20:4(8Z,11Z,14Z,17Z)/0:0); DG(16:1(9Z)/20:5(5Z,8Z,11Z,14Z,17Z)/0:0); DG(16:1(9Z)/22:0/0:0); DG(16:1(9Z)/22:1(13Z)/0:0); DG(16:1(9Z)/22:2(13Z,16Z)/0:0); DG(16:1(9Z)/22:4(7Z,10Z,13Z,16Z)/0:0); DG(16:1(9Z)/22:5(4Z,7Z,10Z,13Z,16Z)/0:0); DG(16:1(9Z)/22:5(7Z,10Z,13Z,16Z,19Z)/0:0); DG(16:1(9Z)/22:6(4Z,7Z,10Z,13Z,16Z,19Z)/0:0); DG(16:1(9Z)/24:0/0:0); DG(16:1(9Z)/24:1(15Z)/0:0); DG(18:0/14:0/0:0); DG(18:0/14:1(9Z)/0:0); DG(18:0/15:0/0:0); DG(18:0/16:0/0:0); DG(18:0/16:1(9Z)/0:0); DG(18:0/18:0/0:0); DG(18:0/18:1(11Z)/0:0); DG(18:0/18:1(9Z)/0:0); DG(18:0/18:2(9Z,12Z)/0:0); DG(18:0/18:3(6Z,9Z,12Z)/0:0); DG(18:0/18:3(9Z,12Z,15Z)/0:0); DG(18:0/18:4(6Z,9Z,12Z,15Z)/0:0); DG(18:0/20:0/0:0); DG(18:0/20:1(11Z)/0:0); DG(18:0/20:2(11Z,14Z)/0:0); DG(18:0/20:3(5Z,8Z,11Z)/0:0); DG(18:0/20:3(8Z,11Z,14Z)/0:0); DG(18:0/20:4(5Z,8Z,11Z,14Z)/0:0); DG(18:0/20:4(8Z,11Z,14Z,17Z)/0:0); DG(18:0/20:5(5Z,8Z,11Z,14Z,17Z)/0:0); DG(18:0/22:0/0:0); DG(18:0/22:1(13Z)/0:0); DG(18:0/22:2(13Z,16Z)/0:0); DG(18:0/22:4(7Z,10Z,13Z,16Z)/0:0); DG(18:0/22:5(4Z,7Z,10Z,13Z,16Z)/0:0); DG(18:0/22:5(7Z,10Z,13Z,16Z,19Z)/0:0); DG(18:0/22:6(4Z,7Z,10Z,13Z,16Z,19Z)/0:0); DG(18:0/24:0/0:0); DG(18:0/24:1(15Z)/0:0); DG(18:1(11Z)/14:0/0:0); DG(18:1(11Z)/14:1(9Z)/0:0); DG(18:1(11Z)/15:0/0:0); DG(18:1(11Z)/16:0/0:0); DG(18:1(11Z)/16:1(9Z)/0:0); DG(18:1(11Z)/18:0/0:0); DG(18:1(11Z)/18:1(11Z)/0:0); DG(18:1(11Z)/18:1(9Z)/0:0); DG(18:1(11Z)/18:2(9Z,12Z)/0:0); DG(18:1(11Z)/18:3(6Z,9Z,12Z)/0:0); DG(18:1(11Z)/18:3(9Z,12Z,15Z)/0:0); DG(18:1(11Z)/18:4(6Z,9Z,12Z,15Z)/0:0); DG(18:1(11Z)/20:0/0:0); DG(18:1(11Z)/20:1(11Z)/0:0); DG(18:1(11Z)/20:2(11Z,14Z)/0:0); DG(18:1(11Z)/20:3(5Z,8Z,11Z)/0:0); DG(18:1(11Z)/20:3(8Z,11Z,14Z)/0:0); DG(18:1(11Z)/20:4(5Z,8Z,11Z,14Z)/0:0); DG(18:1(11Z)/20:4(8Z,11Z,14Z,17Z)/0:0); DG(18:1(11Z)/20:5(5Z,8Z,11Z,14Z,17Z)/0:0); DG(18:1(11Z)/22:0/0:0); DG(18:1(11Z)/22:1(13Z)/0:0); DG(18:1(11Z)/22:2(13Z,16Z)/0:0); DG(18:1(11Z)/22:4(7Z,10Z,13Z,16Z)/0:0); DG(18:1(11Z)/22:5(4Z,7Z,10Z,13Z,16Z)/0:0); DG(18:1(11Z)/22:5(7Z,10Z,13Z,16Z,19Z)/0:0); DG(18:1(11Z)/22:6(4Z,7Z,10Z,13Z,16Z,19Z)/0:0); DG(18:1(11Z)/24:0/0:0); DG(18:1(11Z)/24:1(15Z)/0:0); DG(18:1(9Z)/14:0/0:0); DG(18:1(9Z)/14:1(9Z)/0:0); DG(18:1(9Z)/15:0/0:0); DG(18:1(9Z)/16:0/0:0); DG(18:1(9Z)/16:1(9Z)/0:0); DG(18:1(9Z)/18:0/0:0); DG(18:1(9Z)/18:1(11Z)/0:0); DG(18:1(9Z)/18:1(9Z)/0:0); DG(18:1(9Z)/18:2(9Z,12Z)/0:0); DG(18:1(9Z)/18:3(6Z,9Z,12Z)/0:0); DG(18:1(9Z)/18:3(9Z,12Z,15Z)/0:0); DG(18:1(9Z)/18:4(6Z,9Z,12Z,15Z)/0:0); DG(18:1(9Z)/20:0/0:0); DG(18:1(9Z)/20:1(11Z)/0:0); DG(18:1(9Z)/20:2(11Z,14Z)/0:0); DG(18:1(9Z)/20:3(5Z,8Z,11Z)/0:0); DG(18:1(9Z)/20:3(8Z,11Z,14Z)/0:0); DG(18:1(9Z)/20:4(5Z,8Z,11Z,14Z)/0:0); DG(18:1(9Z)/20:4(8Z,11Z,14Z,17Z)/0:0); DG(18:1(9Z)/20:5(5Z,8Z,11Z,14Z,17Z)/0:0); DG(18:1(9Z)/22:0/0:0); DG(18:1(9Z)/22:1(13Z)/0:0); DG(18:1(9Z)/22:2(13Z,16Z)/0:0); DG(18:1(9Z)/22:4(7Z,10Z,13Z,16Z)/0:0); DG(18:1(9Z)/22:5(4Z,7Z,10Z,13Z,16Z)/0:0); DG(18:1(9Z)/22:5(7Z,10Z,13Z,16Z,19Z)/0:0); DG(18:1(9Z)/22:6(4Z,7Z,10Z,13Z,16Z,19Z)/0:0); DG(18:1(9Z)/24:0/0:0); DG(18:1(9Z)/24:1(15Z)/0:0); DG(18:2(9Z,12Z)/14:0/0:0); DG(18:2(9Z,12Z)/14:1(9Z)/0:0); DG(18:2(9Z,12Z)/15:0/0:0); DG(18:2(9Z,12Z)/16:0/0:0); DG(18:2(9Z,12Z)/16:1(9Z)/0:0); DG(18:2(9Z,12Z)/18:0/0:0); DG(18:2(9Z,12Z)/18:1(11Z)/0:0); DG(18:2(9Z,12Z)/18:1(9Z)/0:0); DG(18:2(9Z,12Z)/18:2(9Z,12Z)/0:0); DG(18:2(9Z,12Z)/18:3(6Z,9Z,12Z)/0:0); DG(18:2(9Z,12Z)/18:3(9Z,12Z,15Z)/0:0); DG(18:2(9Z,12Z)/18:4(6Z,9Z,12Z,15Z)/0:0); DG(18:2(9Z,12Z)/20:0/0:0); DG(18:2(9Z,12Z)/20:1(11Z)/0:0); DG(18:2(9Z,12Z)/20:2(11Z,14Z)/0:0); DG(18:2(9Z,12Z)/20:3(5Z,8Z,11Z)/0:0); DG(18:2(9Z,12Z)/20:3(8Z,11Z,14Z)/0:0); DG(18:2(9Z,12Z)/20:4(5Z,8Z,11Z,14Z)/0:0); DG(18:2(9Z,12Z)/20:4(8Z,11Z,14Z,17Z)/0:0); DG(18:2(9Z,12Z)/20:5(5Z,8Z,11Z,14Z,17Z)/0:0); DG(18:2(9Z,12Z)/22:0/0:0); DG(18:2(9Z,12Z)/22:1(13Z)/0:0); DG(18:2(9Z,12Z)/22:2(13Z,16Z)/0:0); DG(18:2(9Z,12Z)/22:4(7Z,10Z,13Z,16Z)/0:0); DG(18:2(9Z,12Z)/22:5(4Z,7Z,10Z,13Z,16Z)/0:0); DG(18:2(9Z,12Z)/22:5(7Z,10Z,13Z,16Z,19Z)/0:0); DG(18:2(9Z,12Z)/22:6(4Z,7Z,10Z,13Z,16Z,19Z)/0:0); DG(18:2(9Z,12Z)/24:0/0:0); DG(18:2(9Z,12Z)/24:1(15Z)/0:0); DG(18:3(6Z,9Z,12Z)/14:0/0:0); DG(18:3(6Z,9Z,12Z)/14:1(9Z)/0:0); DG(18:3(6Z,9Z,12Z)/15:0/0:0); DG(18:3(6Z,9Z,12Z)/16:0/0:0); DG(18:3(6Z,9Z,12Z)/16:1(9Z)/0:0); DG(18:3(6Z,9Z,12Z)/18:0/0:0); DG(18:3(6Z,9Z,12Z)/18:1(11Z)/0:0); DG(18:3(6Z,9Z,12Z)/18:1(9Z)/0:0); DG(18:3(6Z,9Z,12Z)/18:2(9Z,12Z)/0:0); DG(18:3(6Z,9Z,12Z)/18:3(6Z,9Z,12Z)/0:0); DG(18:3(6Z,9Z,12Z)/18:3(9Z,12Z,15Z)/0:0); DG(18:3(6Z,9Z,12Z)/18:4(6Z,9Z,12Z,15Z)/0:0); DG(18:3(6Z,9Z,12Z)/20:0/0:0); DG(18:3(6Z,9Z,12Z)/20:1(11Z)/0:0); DG(18:3(6Z,9Z,12Z)/20:2(11Z,14Z)/0:0); DG(18:3(6Z,9Z,12Z)/20:3(5Z,8Z,11Z)/0:0); DG(18:3(6Z,9Z,12Z)/20:3(8Z,11Z,14Z)/0:0); DG(18:3(6Z,9Z,12Z)/20:4(5Z,8Z,11Z,14Z)/0:0); DG(18:3(6Z,9Z,12Z)/20:4(8Z,11Z,14Z,17Z)/0:0); DG(18:3(6Z,9Z,12Z)/20:5(5Z,8Z,11Z,14Z,17Z)/0:0); DG(18:3(6Z,9Z,12Z)/22:0/0:0); DG(18:3(6Z,9Z,12Z)/22:1(13Z)/0:0); DG(18:3(6Z,9Z,12Z)/22:2(13Z,16Z)/0:0); DG(18:3(6Z,9Z,12Z)/22:4(7Z,10Z,13Z,16Z)/0:0); DG(18:3(6Z,9Z,12Z)/22:5(4Z,7Z,10Z,13Z,16Z)/0:0); DG(18:3(6Z,9Z,12Z)/22:5(7Z,10Z,13Z,16Z,19Z)/0:0); DG(18:3(6Z,9Z,12Z)/22:6(4Z,7Z,10Z,13Z,16Z,19Z)/0:0); DG(18:3(6Z,9Z,12Z)/24:0/0:0); DG(18:3(6Z,9Z,12Z)/24:1(15Z)/0:0); DG(18:3(9Z,12Z,15Z)/14:0/0:0); DG(18:3(9Z,12Z,15Z)/14:1(9Z)/0:0); DG(18:3(9Z,12Z,15Z)/15:0/0:0); DG(18:3(9Z,12Z,15Z)/16:0/0:0); DG(18:3(9Z,12Z,15Z)/16:1(9Z)/0:0); DG(18:3(9Z,12Z,15Z)/18:0/0:0); DG(18:3(9Z,12Z,15Z)/18:1(11Z)/0:0); DG(18:3(9Z,12Z,15Z)/18:1(9Z)/0:0); DG(18:3(9Z,12Z,15Z)/18:2(9Z,12Z)/0:0); DG(18:3(9Z,12Z,15Z)/18:3(6Z,9Z,12Z)/0:0); DG(18:3(9Z,12Z,15Z)/18:3(9Z,12Z,15Z)/0:0); DG(18:3(9Z,12Z,15Z)/18:4(6Z,9Z,12Z,15Z)/0:0); DG(18:3(9Z,12Z,15Z)/20:0/0:0); DG(18:3(9Z,12Z,15Z)/20:1(11Z)/0:0); DG(18:3(9Z,12Z,15Z)/20:2(11Z,14Z)/0:0); DG(18:3(9Z,12Z,15Z)/20:3(5Z,8Z,11Z)/0:0); DG(18:3(9Z,12Z,15Z)/20:3(8Z,11Z,14Z)/0:0); DG(18:3(9Z,12Z,15Z)/20:4(5Z,8Z,11Z,14Z)/0:0); DG(18:3(9Z,12Z,15Z)/20:4(8Z,11Z,14Z,17Z)/0:0); DG(18:3(9Z,12Z,15Z)/20:5(5Z,8Z,11Z,14Z,17Z)/0:0); DG(18:3(9Z,12Z,15Z)/22:0/0:0); DG(18:3(9Z,12Z,15Z)/22:1(13Z)/0:0); DG(18:3(9Z,12Z,15Z)/22:2(13Z,16Z)/0:0); DG(18:3(9Z,12Z,15Z)/22:4(7Z,10Z,13Z,16Z)/0:0); DG(18:3(9Z,12Z,15Z)/22:5(4Z,7Z,10Z,13Z,16Z)/0:0); DG(18:3(9Z,12Z,15Z)/22:5(7Z,10Z,13Z,16Z,19Z)/0:0); DG(18:3(9Z,12Z,15Z)/22:6(4Z,7Z,10Z,13Z,16Z,19Z)/0:0); DG(18:3(9Z,12Z,15Z)/24:0/0:0); DG(18:3(9Z,12Z,15Z)/24:1(15Z)/0:0); DG(18:4(6Z,9Z,12Z,15Z)/14:0/0:0); DG(18:4(6Z,9Z,12Z,15Z)/14:1(9Z)/0:0); DG(18:4(6Z,9Z,12Z,15Z)/15:0/0:0); DG(18:4(6Z,9Z,12Z,15Z)/16:0/0:0); DG(18:4(6Z,9Z,12Z,15Z)/16:1(9Z)/0:0); DG(18:4(6Z,9Z,12Z,15Z)/18:0/0:0); DG(18:4(6Z,9Z,12Z,15Z)/18:1(11Z)/0:0); DG(18:4(6Z,9Z,12Z,15Z)/18:1(9Z)/0:0); DG(18:4(6Z,9Z,12Z,15Z)/18:2(9Z,12Z)/0:0); DG(18:4(6Z,9Z,12Z,15Z)/18:3(6Z,9Z,12Z)/0:0); DG(18:4(6Z,9Z,12Z,15Z)/18:3(9Z,12Z,15Z)/0:0); DG(18:4(6Z,9Z,12Z,15Z)/18:4(6Z,9Z,12Z,15Z)/0:0); DG(18:4(6Z,9Z,12Z,15Z)/20:0/0:0); DG(18:4(6Z,9Z,12Z,15Z)/20:1(11Z)/0:0); DG(18:4(6Z,9Z,12Z,15Z)/20:2(11Z,14Z)/0:0); DG(18:4(6Z,9Z,12Z,15Z)/20:3(5Z,8Z,11Z)/0:0); DG(18:4(6Z,9Z,12Z,15Z)/20:3(8Z,11Z,14Z)/0:0); DG(18:4(6Z,9Z,12Z,15Z)/20:4(5Z,8Z,11Z,14Z)/0:0); DG(18:4(6Z,9Z,12Z,15Z)/20:4(8Z,11Z,14Z,17Z)/0:0); DG(18:4(6Z,9Z,12Z,15Z)/20:5(5Z,8Z,11Z,14Z,17Z)/0:0); DG(18:4(6Z,9Z,12Z,15Z)/22:0/0:0); DG(18:4(6Z,9Z,12Z,15Z)/22:1(13Z)/0:0); DG(18:4(6Z,9Z,12Z,15Z)/22:2(13Z,16Z)/0:0); DG(18:4(6Z,9Z,12Z,15Z)/22:4(7Z,10Z,13Z,16Z)/0:0); DG(18:4(6Z,9Z,12Z,15Z)/22:5(4Z,7Z,10Z,13Z,16Z)/0:0); DG(18:4(6Z,9Z,12Z,15Z)/22:5(7Z,10Z,13Z,16Z,19Z)/0:0); DG(18:4(6Z,9Z,12Z,15Z)/22:6(4Z,7Z,10Z,13Z,16Z,19Z)/0:0); DG(18:4(6Z,9Z,12Z,15Z)/24:0/0:0); DG(18:4(6Z,9Z,12Z,15Z)/24:1(15Z)/0:0); DG(20:0/14:0/0:0); DG(20:0/14:1(9Z)/0:0); DG(20:0/15:0/0:0); DG(20:0/16:0/0:0); DG(20:0/16:1(9Z)/0:0); DG(20:0/18:0/0:0); DG(20:0/18:1(11Z)/0:0); DG(20:0/18:1(9Z)/0:0); DG(20:0/18:2(9Z,12Z)/0:0); DG(20:0/18:3(6Z,9Z,12Z)/0:0); DG(20:0/18:3(9Z,12Z,15Z)/0:0); DG(20:0/18:4(6Z,9Z,12Z,15Z)/0:0); DG(20:0/20:0/0:0); DG(20:0/20:1(11Z)/0:0); DG(20:0/20:2(11Z,14Z)/0:0); DG(20:0/20:3(5Z,8Z,11Z)/0:0); DG(20:0/20:3(8Z,11Z,14Z)/0:0); DG(20:0/20:4(5Z,8Z,11Z,14Z)/0:0); DG(20:0/20:4(8Z,11Z,14Z,17Z)/0:0); DG(20:0/20:5(5Z,8Z,11Z,14Z,17Z)/0:0); DG(20:0/22:0/0:0); DG(20:0/22:1(13Z)/0:0); DG(20:0/22:2(13Z,16Z)/0:0); DG(20:0/22:4(7Z,10Z,13Z,16Z)/0:0); DG(20:0/22:5(4Z,7Z,10Z,13Z,16Z)/0:0); DG(20:0/22:5(7Z,10Z,13Z,16Z,19Z)/0:0); DG(20:0/22:6(4Z,7Z,10Z,13Z,16Z,19Z)/0:0); DG(20:0/24:0/0:0); DG(20:0/24:1(15Z)/0:0); DG(20:1(11Z)/14:0/0:0); DG(20:1(11Z)/14:1(9Z)/0:0); DG(20:1(11Z)/15:0/0:0); DG(20:1(11Z)/16:0/0:0); DG(20:1(11Z)/16:1(9Z)/0:0); DG(20:1(11Z)/18:0/0:0); DG(20:1(11Z)/18:1(11Z)/0:0); DG(20:1(11Z)/18:1(9Z)/0:0); DG(20:1(11Z)/18:2(9Z,12Z)/0:0); DG(20:1(11Z)/18:3(6Z,9Z,12Z)/0:0); DG(20:1(11Z)/18:3(9Z,12Z,15Z)/0:0); DG(20:1(11Z)/18:4(6Z,9Z,12Z,15Z)/0:0); DG(20:1(11Z)/20:0/0:0); DG(20:1(11Z)/20:1(11Z)/0:0); DG(20:1(11Z)/20:2(11Z,14Z)/0:0); DG(20:1(11Z)/20:3(5Z,8Z,11Z)/0:0); DG(20:1(11Z)/20:3(8Z,11Z,14Z)/0:0); DG(20:1(11Z)/20:4(5Z,8Z,11Z,14Z)/0:0); DG(20:1(11Z)/20:4(8Z,11Z,14Z,17Z)/0:0); DG(20:1(11Z)/20:5(5Z,8Z,11Z,14Z,17Z)/0:0); DG(20:1(11Z)/22:0/0:0); DG(20:1(11Z)/22:1(13Z)/0:0); DG(20:1(11Z)/22:2(13Z,16Z)/0:0); DG(20:1(11Z)/22:4(7Z,10Z,13Z,16Z)/0:0); DG(20:1(11Z)/22:5(4Z,7Z,10Z,13Z,16Z)/0:0); DG(20:1(11Z)/22:5(7Z,10Z,13Z,16Z,19Z)/0:0); DG(20:1(11Z)/22:6(4Z,7Z,10Z,13Z,16Z,19Z)/0:0); DG(20:1(11Z)/24:0/0:0); DG(20:1(11Z)/24:1(15Z)/0:0); DG(20:2(11Z,14Z)/14:0/0:0); DG(20:2(11Z,14Z)/14:1(9Z)/0:0); DG(20:2(11Z,14Z)/15:0/0:0); DG(20:2(11Z,14Z)/16:0/0:0); DG(20:2(11Z,14Z)/16:1(9Z)/0:0); DG(20:2(11Z,14Z)/18:0/0:0); DG(20:2(11Z,14Z)/18:1(11Z)/0:0); DG(20:2(11Z,14Z)/18:1(9Z)/0:0); DG(20:2(11Z,14Z)/18:2(9Z,12Z)/0:0); DG(20:2(11Z,14Z)/18:3(6Z,9Z,12Z)/0:0); DG(20:2(11Z,14Z)/18:3(9Z,12Z,15Z)/0:0); DG(20:2(11Z,14Z)/18:4(6Z,9Z,12Z,15Z)/0:0); DG(20:2(11Z,14Z)/20:0/0:0); DG(20:2(11Z,14Z)/20:1(11Z)/0:0); DG(20:2(11Z,14Z)/20:2(11Z,14Z)/0:0); DG(20:2(11Z,14Z)/20:3(5Z,8Z,11Z)/0:0); DG(20:2(11Z,14Z)/20:3(8Z,11Z,14Z)/0:0); DG(20:2(11Z,14Z)/20:4(5Z,8Z,11Z,14Z)/0:0); DG(20:2(11Z,14Z)/20:4(8Z,11Z,14Z,17Z)/0:0); DG(20:2(11Z,14Z)/20:5(5Z,8Z,11Z,14Z,17Z)/0:0); DG(20:2(11Z,14Z)/22:0/0:0); DG(20:2(11Z,14Z)/22:1(13Z)/0:0); DG(20:2(11Z,14Z)/22:2(13Z,16Z)/0:0); DG(20:2(11Z,14Z)/22:4(7Z,10Z,13Z,16Z)/0:0); DG(20:2(11Z,14Z)/22:5(4Z,7Z,10Z,13Z,16Z)/0:0); DG(20:2(11Z,14Z)/22:5(7Z,10Z,13Z,16Z,19Z)/0:0); DG(20:2(11Z,14Z)/22:6(4Z,7Z,10Z,13Z,16Z,19Z)/0:0); DG(20:2(11Z,14Z)/24:0/0:0); DG(20:2(11Z,14Z)/24:1(15Z)/0:0); DG(20:3(5Z,8Z,11Z)/14:0/0:0); DG(20:3(5Z,8Z,11Z)/14:1(9Z)/0:0); DG(20:3(5Z,8Z,11Z)/15:0/0:0); DG(20:3(5Z,8Z,11Z)/16:0/0:0); DG(20:3(5Z,8Z,11Z)/16:1(9Z)/0:0); DG(20:3(5Z,8Z,11Z)/18:0/0:0); DG(20:3(5Z,8Z,11Z)/18:1(11Z)/0:0); DG(20:3(5Z,8Z,11Z)/18:1(9Z)/0:0); DG(20:3(5Z,8Z,11Z)/18:2(9Z,12Z)/0:0); DG(20:3(5Z,8Z,11Z)/18:3(6Z,9Z,12Z)/0:0); DG(20:3(5Z,8Z,11Z)/18:3(9Z,12Z,15Z)/0:0); DG(20:3(5Z,8Z,11Z)/18:4(6Z,9Z,12Z,15Z)/0:0); DG(20:3(5Z,8Z,11Z)/20:0/0:0); DG(20:3(5Z,8Z,11Z)/20:1(11Z)/0:0); DG(20:3(5Z,8Z,11Z)/20:2(11Z,14Z)/0:0); DG(20:3(5Z,8Z,11Z)/20:3(5Z,8Z,11Z)/0:0); DG(20:3(5Z,8Z,11Z)/20:3(8Z,11Z,14Z)/0:0); DG(20:3(5Z,8Z,11Z)/20:4(5Z,8Z,11Z,14Z)/0:0); DG(20:3(5Z,8Z,11Z)/20:4(8Z,11Z,14Z,17Z)/0:0); DG(20:3(5Z,8Z,11Z)/20:5(5Z,8Z,11Z,14Z,17Z)/0:0); DG(20:3(5Z,8Z,11Z)/22:0/0:0); DG(20:3(5Z,8Z,11Z)/22:1(13Z)/0:0); DG(20:3(5Z,8Z,11Z)/22:2(13Z,16Z)/0:0); DG(20:3(5Z,8Z,11Z)/22:4(7Z,10Z,13Z,16Z)/0:0); DG(20:3(5Z,8Z,11Z)/22:5(4Z,7Z,10Z,13Z,16Z)/0:0); DG(20:3(5Z,8Z,11Z)/22:5(7Z,10Z,13Z,16Z,19Z)/0:0); DG(20:3(5Z,8Z,11Z)/22:6(4Z,7Z,10Z,13Z,16Z,19Z)/0:0); DG(20:3(5Z,8Z,11Z)/24:0/0:0); DG(20:3(5Z,8Z,11Z)/24:1(15Z)/0:0); DG(20:3(8Z,11Z,14Z)/14:0/0:0); DG(20:3(8Z,11Z,14Z)/14:1(9Z)/0:0); DG(20:3(8Z,11Z,14Z)/15:0/0:0); DG(20:3(8Z,11Z,14Z)/16:0/0:0); DG(20:3(8Z,11Z,14Z)/16:1(9Z)/0:0); DG(20:3(8Z,11Z,14Z)/18:0/0:0); DG(20:3(8Z,11Z,14Z)/18:1(11Z)/0:0); DG(20:3(8Z,11Z,14Z)/18:1(9Z)/0:0); DG(20:3(8Z,11Z,14Z)/18:2(9Z,12Z)/0:0); DG(20:3(8Z,11Z,14Z)/18:3(6Z,9Z,12Z)/0:0); DG(20:3(8Z,11Z,14Z)/18:3(9Z,12Z,15Z)/0:0); DG(20:3(8Z,11Z,14Z)/18:4(6Z,9Z,12Z,15Z)/0:0); DG(20:3(8Z,11Z,14Z)/20:0/0:0); DG(20:3(8Z,11Z,14Z)/20:1(11Z)/0:0); DG(20:3(8Z,11Z,14Z)/20:2(11Z,14Z)/0:0); DG(20:3(8Z,11Z,14Z)/20:3(5Z,8Z,11Z)/0:0); DG(20:3(8Z,11Z,14Z)/20:3(8Z,11Z,14Z)/0:0); DG(20:3(8Z,11Z,14Z)/20:4(5Z,8Z,11Z,14Z)/0:0); DG(20:3(8Z,11Z,14Z)/20:4(8Z,11Z,14Z,17Z)/0:0); DG(20:3(8Z,11Z,14Z)/20:5(5Z,8Z,11Z,14Z,17Z)/0:0); DG(20:3(8Z,11Z,14Z)/22:0/0:0); DG(20:3(8Z,11Z,14Z)/22:1(13Z)/0:0); DG(20:3(8Z,11Z,14Z)/22:2(13Z,16Z)/0:0); DG(20:3(8Z,11Z,14Z)/22:4(7Z,10Z,13Z,16Z)/0:0); DG(20:3(8Z,11Z,14Z)/22:5(4Z,7Z,10Z,13Z,16Z)/0:0); DG(20:3(8Z,11Z,14Z)/22:5(7Z,10Z,13Z,16Z,19Z)/0:0); DG(20:3(8Z,11Z,14Z)/22:6(4Z,7Z,10Z,13Z,16Z,19Z)/0:0); DG(20:3(8Z,11Z,14Z)/24:0/0:0); DG(20:3(8Z,11Z,14Z)/24:1(15Z)/0:0); DG(20:4(5Z,8Z,11Z,14Z)/14:0/0:0); DG(20:4(5Z,8Z,11Z,14Z)/14:1(9Z)/0:0); DG(20:4(5Z,8Z,11Z,14Z)/15:0/0:0); DG(20:4(5Z,8Z,11Z,14Z)/16:0/0:0); DG(20:4(5Z,8Z,11Z,14Z)/16:1(9Z)/0:0); DG(20:4(5Z,8Z,11Z,14Z)/18:0/0:0); DG(20:4(5Z,8Z,11Z,14Z)/18:1(11Z)/0:0); DG(20:4(5Z,8Z,11Z,14Z)/18:1(9Z)/0:0); DG(20:4(5Z,8Z,11Z,14Z)/18:2(9Z,12Z)/0:0); DG(20:4(5Z,8Z,11Z,14Z)/18:3(6Z,9Z,12Z)/0:0); DG(20:4(5Z,8Z,11Z,14Z)/18:3(9Z,12Z,15Z)/0:0); DG(20:4(5Z,8Z,11Z,14Z)/18:4(6Z,9Z,12Z,15Z)/0:0); DG(20:4(5Z,8Z,11Z,14Z)/20:0/0:0); DG(20:4(5Z,8Z,11Z,14Z)/20:1(11Z)/0:0); DG(20:4(5Z,8Z,11Z,14Z)/20:2(11Z,14Z)/0:0); DG(20:4(5Z,8Z,11Z,14Z)/20:3(5Z,8Z,11Z)/0:0); DG(20:4(5Z,8Z,11Z,14Z)/20:3(8Z,11Z,14Z)/0:0); DG(20:4(5Z,8Z,11Z,14Z)/20:4(5Z,8Z,11Z,14Z)/0:0); DG(20:4(5Z,8Z,11Z,14Z)/20:4(8Z,11Z,14Z,17Z)/0:0); DG(20:4(5Z,8Z,11Z,14Z)/20:5(5Z,8Z,11Z,14Z,17Z)/0:0); DG(20:4(5Z,8Z,11Z,14Z)/22:0/0:0); DG(20:4(5Z,8Z,11Z,14Z)/22:1(13Z)/0:0); DG(20:4(5Z,8Z,11Z,14Z)/22:2(13Z,16Z)/0:0); DG(20:4(5Z,8Z,11Z,14Z)/22:4(7Z,10Z,13Z,16Z)/0:0); DG(20:4(5Z,8Z,11Z,14Z)/22:5(4Z,7Z,10Z,13Z,16Z)/0:0); DG(20:4(5Z,8Z,11Z,14Z)/22:5(7Z,10Z,13Z,16Z,19Z)/0:0); DG(20:4(5Z,8Z,11Z,14Z)/22:6(4Z,7Z,10Z,13Z,16Z,19Z)/0:0); DG(20:4(5Z,8Z,11Z,14Z)/24:0/0:0); DG(20:4(5Z,8Z,11Z,14Z)/24:1(15Z)/0:0); DG(20:4(8Z,11Z,14Z,17Z)/14:0/0:0); DG(20:4(8Z,11Z,14Z,17Z)/14:1(9Z)/0:0); DG(20:4(8Z,11Z,14Z,17Z)/15:0/0:0); DG(20:4(8Z,11Z,14Z,17Z)/16:0/0:0); DG(20:4(8Z,11Z,14Z,17Z)/16:1(9Z)/0:0); DG(20:4(8Z,11Z,14Z,17Z)/18:0/0:0); DG(20:4(8Z,11Z,14Z,17Z)/18:1(11Z)/0:0); DG(20:4(8Z,11Z,14Z,17Z)/18:1(9Z)/0:0); DG(20:4(8Z,11Z,14Z,17Z)/18:2(9Z,12Z)/0:0); DG(20:4(8Z,11Z,14Z,17Z)/18:3(6Z,9Z,12Z)/0:0); DG(20:4(8Z,11Z,14Z,17Z)/18:3(9Z,12Z,15Z)/0:0); DG(20:4(8Z,11Z,14Z,17Z)/18:4(6Z,9Z,12Z,15Z)/0:0); DG(20:4(8Z,11Z,14Z,17Z)/20:0/0:0); DG(20:4(8Z,11Z,14Z,17Z)/20:1(11Z)/0:0); DG(20:4(8Z,11Z,14Z,17Z)/20:2(11Z,14Z)/0:0); DG(20:4(8Z,11Z,14Z,17Z)/20:3(5Z,8Z,11Z)/0:0); DG(20:4(8Z,11Z,14Z,17Z)/20:3(8Z,11Z,14Z)/0:0); DG(20:4(8Z,11Z,14Z,17Z)/20:4(5Z,8Z,11Z,14Z)/0:0); DG(20:4(8Z,11Z,14Z,17Z)/20:4(8Z,11Z,14Z,17Z)/0:0); DG(20:4(8Z,11Z,14Z,17Z)/20:5(5Z,8Z,11Z,14Z,17Z)/0:0); DG(20:4(8Z,11Z,14Z,17Z)/22:0/0:0); DG(20:4(8Z,11Z,14Z,17Z)/22:1(13Z)/0:0); DG(20:4(8Z,11Z,14Z,17Z)/22:2(13Z,16Z)/0:0); DG(20:4(8Z,11Z,14Z,17Z)/22:4(7Z,10Z,13Z,16Z)/0:0); DG(20:4(8Z,11Z,14Z,17Z)/22:5(4Z,7Z,10Z,13Z,16Z)/0:0); DG(20:4(8Z,11Z,14Z,17Z)/22:5(7Z,10Z,13Z,16Z,19Z)/0:0); DG(20:4(8Z,11Z,14Z,17Z)/22:6(4Z,7Z,10Z,13Z,16Z,19Z)/0:0); DG(20:4(8Z,11Z,14Z,17Z)/24:0/0:0); DG(20:4(8Z,11Z,14Z,17Z)/24:1(15Z)/0:0); DG(20:5(5Z,8Z,11Z,14Z,17Z)/14:0/0:0); DG(20:5(5Z,8Z,11Z,14Z,17Z)/14:1(9Z)/0:0); DG(20:5(5Z,8Z,11Z,14Z,17Z)/15:0/0:0); DG(20:5(5Z,8Z,11Z,14Z,17Z)/16:0/0:0); DG(20:5(5Z,8Z,11Z,14Z,17Z)/16:1(9Z)/0:0); DG(20:5(5Z,8Z,11Z,14Z,17Z)/18:0/0:0); DG(20:5(5Z,8Z,11Z,14Z,17Z)/18:1(11Z)/0:0); DG(20:5(5Z,8Z,11Z,14Z,17Z)/18:1(9Z)/0:0); DG(20:5(5Z,8Z,11Z,14Z,17Z)/18:2(9Z,12Z)/0:0); DG(20:5(5Z,8Z,11Z,14Z,17Z)/18:3(6Z,9Z,12Z)/0:0); DG(20:5(5Z,8Z,11Z,14Z,17Z)/18:3(9Z,12Z,15Z)/0:0); DG(20:5(5Z,8Z,11Z,14Z,17Z)/18:4(6Z,9Z,12Z,15Z)/0:0); DG(20:5(5Z,8Z,11Z,14Z,17Z)/20:0/0:0); DG(20:5(5Z,8Z,11Z,14Z,17Z)/20:1(11Z)/0:0); DG(20:5(5Z,8Z,11Z,14Z,17Z)/20:2(11Z,14Z)/0:0); DG(20:5(5Z,8Z,11Z,14Z,17Z)/20:3(5Z,8Z,11Z)/0:0); DG(20:5(5Z,8Z,11Z,14Z,17Z)/20:3(8Z,11Z,14Z)/0:0); DG(20:5(5Z,8Z,11Z,14Z,17Z)/20:4(5Z,8Z,11Z,14Z)/0:0); DG(20:5(5Z,8Z,11Z,14Z,17Z)/20:4(8Z,11Z,14Z,17Z)/0:0); DG(20:5(5Z,8Z,11Z,14Z,17Z)/20:5(5Z,8Z,11Z,14Z,17Z)/0:0); DG(20:5(5Z,8Z,11Z,14Z,17Z)/22:0/0:0); DG(20:5(5Z,8Z,11Z,14Z,17Z)/22:1(13Z)/0:0); DG(20:5(5Z,8Z,11Z,14Z,17Z)/22:2(13Z,16Z)/0:0); DG(20:5(5Z,8Z,11Z,14Z,17Z)/22:4(7Z,10Z,13Z,16Z)/0:0); DG(20:5(5Z,8Z,11Z,14Z,17Z)/22:5(4Z,7Z,10Z,13Z,16Z)/0:0); DG(20:5(5Z,8Z,11Z,14Z,17Z)/22:5(7Z,10Z,13Z,16Z,19Z)/0:0); DG(20:5(5Z,8Z,11Z,14Z,17Z)/22:6(4Z,7Z,10Z,13Z,16Z,19Z)/0:0); DG(20:5(5Z,8Z,11Z,14Z,17Z)/24:0/0:0); DG(20:5(5Z,8Z,11Z,14Z,17Z)/24:1(15Z)/0:0); DG(22:0/14:0/0:0); DG(22:0/14:1(9Z)/0:0); DG(22:0/15:0/0:0); DG(22:0/16:0/0:0); DG(22:0/16:1(9Z)/0:0); DG(22:0/18:0/0:0); DG(22:0/18:1(11Z)/0:0); DG(22:0/18:1(9Z)/0:0); DG(22:0/18:2(9Z,12Z)/0:0); DG(22:0/18:3(6Z,9Z,12Z)/0:0); DG(22:0/18:3(9Z,12Z,15Z)/0:0); DG(22:0/18:4(6Z,9Z,12Z,15Z)/0:0); DG(22:0/20:0/0:0); DG(22:0/20:1(11Z)/0:0); DG(22:0/20:2(11Z,14Z)/0:0); DG(22:0/20:3(5Z,8Z,11Z)/0:0); DG(22:0/20:3(8Z,11Z,14Z)/0:0); DG(22:0/20:4(5Z,8Z,11Z,14Z)/0:0); DG(22:0/20:4(8Z,11Z,14Z,17Z)/0:0); DG(22:0/20:5(5Z,8Z,11Z,14Z,17Z)/0:0)